One subsystem of iCN718 strain model 470.1579, a genome-scale metabolic model of Acinetobacter baumannii strain 470.1579: 13 reactions and 13 genes.

1. Arabinose-5-phosphate isomerase, EC 5.3.1.13
   D-Ribulose 5-phosphate <=> D-Arabinose 5-phosphate  (cytosol)
   Genes: ABAYE2492

2. 3-deoxy -D-manno-octulosonic -acid 8-phosphate synthase, EC 2.5.1.55
   D-Arabinose 5-phosphate + H2O + Phosphoenolpyruvate => 3-Deoxy-D-manno-octulosonate 8-phosphate + Phosphate  (cytosol)
   Genes: ABAYE1668

3. 3-deoxy-manno-octulosonate-8-phosphatase, EC 3.1.3.45
   H2O + 3-Deoxy-D-manno-octulosonate 8-phosphate => 3-Deoxy-D-manno-2-octulosonate + Phosphate  (cytosol)
   Genes: ABAYE2491

4. 3-deoxy-manno-octulosonate cytidylyltransferase, EC 2.7.7.38
   CTP C9H12N3O14P3 + 3-Deoxy-D-manno-2-octulosonate => CMP-3-deoxy-D-manno-octulosonate + Diphosphate  (cytosol)
   Genes: ABAYE2076

5. 3-deoxy-D-manno-octulosonic acid transferase, EC 2.4.99.12
   CMP-3-deoxy-D-manno-octulosonate + 2,3,2'3'-Tetrakis(beta-hydroxymyristoyl)-D-glucosaminyl-1,6-beta-D-glucosamine 1,4'-bisphosphate => CMP C9H12N3O8P + H+ + KDO-lipid IV(A)  (cytosol)
   Genes: ABAYE0175

6. 3-deoxy-D-manno-octulosonic acid transferase, EC 2.4.99.13
   CMP-3-deoxy-D-manno-octulosonate + KDO-lipid IV(A) => CMP C9H12N3O8P + H+ + KDO(2)-lipid IV(A)  (cytosol)
   Genes: ABAYE0175

7. UNGSA1
   Tetradecanoyl-ACP + UDP-N-acetyl-D-glucosamine => Acyl carrier protein + UDP-3-O-(3-hydroxytetradecanoyl)-N-acetylglucosamine  (cytosol)
   Genes: ABAYE1587

8. UDP-3-O-acetylglucosamine deacetylase, EC 3.5.1.108
   H2O + UDP-3-O-(3-hydroxytetradecanoyl)-N-acetylglucosamine => Acetate + UDP-3-O-(3-hydroxytetradecanoyl)-D-glucosamine  (cytosol)
   Genes: ABAYE0154

9. UNGSA2
   Tetradecanoyl-ACP + UDP-3-O-(3-hydroxytetradecanoyl)-D-glucosamine => Acyl carrier protein + H+ + UDP-2,3-bis(3-hydroxytetradecanoyl)glucosamine  (cytosol)
   Genes: ABAYE1585

10. Lipid A disaccaride synthase, EC 2.4.1.182
   2,3-Bis(3-hydroxytetradecanoyl)-beta-D-glucosaminyl 1-phosphate + UDP-2,3-bis(3-hydroxytetradecanoyl)glucosamine => H+ + Lipid A Disaccharide + UDP C9H11N2O12P2  (cytosol)
   Genes: ABAYE1983

11. Tetraacyldisaccharide 4'kinase, EC 2.7.1.130
   ATP C10H12N5O13P3 + Lipid A Disaccharide => ADP C10H12N5O10P2 + H+ + 2,3,2'3'-Tetrakis(beta-hydroxymyristoyl)-D-glucosaminyl-1,6-beta-D-glucosamine 1,4'-bisphosphate  (cytosol)
   Genes: ABAYE2077

12. UDDH23
   H2O + UDP-2,3-bis(3-hydroxytetradecanoyl)glucosamine => H+ + 2,3-Bis(3-hydroxytetradecanoyl)-beta-D-glucosaminyl 1-phosphate + UMP C9H11N2O9P  (cytosol)
   Genes: ABAYE1453

13. LAULKD
   KDO2-(lauroyl)-lipid4 + Tetradecanoyl-ACP => Acyl carrier protein + KDO(2)-lipid IV(A)  (cytosol)
   Genes: ABAYE0885 or ABAYE3343

Genes: ABAYE0154, ABAYE1983, ABAYE2077, ABAYE0175, ABAYE2492, ABAYE1668, ABAYE2491, ABAYE2076, ABAYE1453, ABAYE1587, ABAYE1585, ABAYE0885, ABAYE3343

Subsystem: Lipopolysaccharide biosynthesis